Buchnera_aphidicola_str._APS_(Acyrthosiphon_pisum)_SEED_model (yw595/SEED): Reactions with no subsystem (part 1 of 2)
Organism: Buchnera aphidicola str. APS (Acyrthosiphon pisum)
301 reactions and 92 genes.

1. 2'-Deoxyuridine 5'-diphosphate:oxidized-thioredoxin (rxn06075), EC 1.17.4.1
   UDP + trdrd → H2O + dUDP + trdox  (cytosol)
   Genes: peg.177 and peg.178

2. ATP:dTMP phosphotransferase (rxn01517), EC 2.7.4.4
   ATP + dUMP ⇌ ADP + dUDP  (cytosol)
   Genes: peg.230

3. NAD kinase (dTTP) (rxn10060), EC 2.7.1.23
   NAD + TTP ⇌ NADP + dTDP  (cytosol)
   Genes: peg.184

4. rhamnosyltransferase I (LPS core biosynthesis) (rxn09225)
   dTDP-rhamnose + kdo-phospho-heptosyl-phospho-heptosyl-heptosyl-kdo2-lipidA ⇌ dTDP + inner core oligosaccharide lipid A  (cytosol)
   Genes: INITIALGAPFILLING

5. glucosyltransferase I (LPS core synthesis) (rxn08618), EC 2.4.1.-
   UDP-glucose + inner core oligosaccharide lipid A ⇌ UDP + glucosyl-inner core oligosaccharide lipid A  (cytosol)
   Genes: INITIALGAPFILLING

6. galactosyltransferase I (LPS core synthesis) (rxn08583), EC 2.4.1.-
   UDP-glucose + glucosyl-inner core oligosaccharide lipid A ⇌ UDP + galactosyl-glucosyl-inner core oligosaccharide lipid A  (cytosol)
   Genes: INITIALGAPFILLING

7. glucosyltransferase II (LPS core synthesis) (rxn08619), EC 2.4.1.-
   UDP-glucose + galactosyl-glucosyl-inner core oligosaccharide lipid A ⇌ UDP + glucosyl-galactosyl-glucosyl-inner core oligosaccharide lipid A  (cytosol)
   Genes: INITIALGAPFILLING

8. glucosyltransferase III (LPS core synthesis) (rxn08620), EC 2.4.1.-
   UDP-glucose + glucosyl-galactosyl-glucosyl-inner core oligosaccharide lipid A ⇌ UDP + glucosyl-glucosyl-galactosyl-glucosyl-inner core oligosaccharide lipid A  (cytosol)
   Genes: INITIALGAPFILLING

9. heptosyltransferase IV (LPS core synthesis) (rxn08713), EC 2.4.1.56
   ADP-L-glycero-D-manno-heptose + glucosyl-glucosyl-galactosyl-glucosyl-inner core oligosaccharide lipid A ⇌ ADP + core oligosaccharide lipid A  (cytosol)
   Genes: INITIALGAPFILLING

10. Biomass (bio00061)
   34.7965 H2O + 40.1701 ATP + 0.00571931 NAD + 0.00571931 NADP + 0.00571931 CoA + 0.00571931 FAD + 0.00571931 Pyridoxal phosphate + 0.00571931 S-Adenosyl-L-methionine + 0.256013 L-Glutamate + 0.00571931 Mn2+ + 0.595803 Glycine + 0.00571931 Zn2+ + 0.500058 L-Alanine + 0.209101 GTP + 0.333546 L-Lysine + 0.234679 L-Aspartate + 0.00571931 GSH + 0.00571931 Sulfate + 0.288275 L-Arginine + 0.129877 CTP + 0.256013 L-Glutamine + 0.209702 L-Serine + 0.00571931 Cu2+ + 0.149341 L-Methionine + 0.140267 UTP + 0.00571931 Ca2+ + 0.0551573 L-Tryptophan + 0.180562 L-Phenylalanine + 0.134251 L-Tyrosine + 0.0889802 L-Cysteine + 0.00571931 Tetrahydrofolate + 0.00571931 Cl- + 0.438657 L-Leucine + 0.0173028 dATP + 0.0926226 L-Histidine + 0.215426 L-Proline + 0.234679 L-Asparagine + 0.00571931 Co2+ + 0.411598 L-Valine + 0.246647 L-Threonine + 0.00571931 10-Formyltetrahydrofolate + 0.00571931 K+ + 0.00571931 Riboflavin + 0.0061952 dGTP + 0.00571931 Mg_Mg + 0.00571931 Spermidine + 0.282551 L-Isoleucine + 0.00571931 5-Methyltetrahydrofolate + 0.0061952 dCTP + 0.0173028 TTP + 0.0290879 Bactoprenyl diphosphate + 0.00571931 Fe2+ + 0.00571931 fe3 + 0.00571931 ACP + 0.0290879 core oligosaccharide lipid A + 0.0290879 Peptidoglycan polymer (n subunits) + 0.0217595 Stearoylcardiolipin (B. subtilis) + 0.0217595 Isoheptadecanoylcardiolipin (B. subtilis) + 0.0217595 Anteisoheptadecanoylcardiolipin (B. subtilis) + Protein biosynthesis + DNA replication + RNA transcription → 40 ADP + 39.9943 Phosphate + 0.602387 PPi + 40 H+ + Biomass + 0.00571931 apo-ACP + 0.0290879 Peptidoglycan polymer (n-1 subunits)  (cytosol)
   Genes: UNIVERSAL

11. Peptidoglycan subunit synthesis (rxn10199)
   Undecaprenyl-diphospho-N-acetylmuramoyl--N-acetylglucosamine-L-ala-D-glu-meso-2-6-diaminopimeloyl-D-ala-D-ala + Peptidoglycan polymer (n-1 subunits) ⇌ Bactoprenyl diphosphate + Peptidoglycan polymer (n subunits)  (cytosol)
   Genes: peg.199

12. aminopeptidase (rxn12634)
   H2O + gly-glu-L ⇌ L-Glutamate + Glycine  (cytosol)
   Genes: (peg.227) or (peg.353)

13. chorismate:L-glutamine aminotransferase (rxn01257), EC 2.6.1.85
   L-Glutamine + Chorismate ⇌ L-Glutamate + ADC  (cytosol)
   Genes: (peg.2) or (peg.3)

14. aminopeptidase (rxn12640)
   H2O + ala-L-glu-L ⇌ L-Glutamate + L-Alanine  (cytosol)
   Genes: (peg.227) or (peg.353)

15. L-Tyrosine:2-oxoglutarate aminotransferase (rxn00527), EC 2.6.1.1, 2.6.1.9
   2-Oxoglutarate + L-Tyrosine ⇌ L-Glutamate + p-hydroxyphenylpyruvate  (cytosol)
   Genes: peg.102

16. 10-Formyltetrahydrofolate:L-glutamate ligase (ADP-forming) (rxn01210), EC 6.3.2.12
   ATP + L-Glutamate + 10-Formyltetrahydrofolate → ADP + Phosphate + H+ + 10-Formyl-THF-L-glutamate  (cytosol)
   Genes: peg.167

17. L-Phenylalanine:2-oxoglutarate aminotransferase (rxn00493), EC 2.6.1.1, 2.6.1.9
   2-Oxoglutarate + L-Phenylalanine ⇌ L-Glutamate + Phenylpyruvate  (cytosol)
   Genes: peg.102

18. L-Aspartate:2-oxoglutarate aminotransferase (rxn00260), EC 2.6.1.1
   2-Oxoglutarate + L-Aspartate ⇌ L-Glutamate + Oxaloacetate  (cytosol)
   Genes: GAPFILLING

19. L-Leucine:2-oxoglutarate aminotransferase (rxn00806), EC 2.6.1.6
   2-Oxoglutarate + L-Leucine ⇌ L-Glutamate + 4MOP  (cytosol)
   Genes: GAPFILLING

20. L-Isoleucine:2-oxoglutarate aminotransferase (rxn01575), EC 2.6.1.42
   2-Oxoglutarate + L-Isoleucine ⇌ L-Glutamate + 3MOP  (cytosol)
   Genes: GAPFILLING

21. (S)-3-methyl-2-oxopentanoate:NAD+ 2-oxidoreductase (rxn02269), EC 1.2.1.25
   NAD + CoA + 3MOP ⇌ NADH + CO2 + 2-Methylbutyryl-CoA  (cytosol)
   Genes: GAPFILLING

22. 2-methylbutanoyl-CoA:[acyl-carrier-protein] transferase (rxn05358), EC 2.3.1.0
   2-Methylbutyryl-CoA + ACP ⇌ CoA + 2-methylbutyryl-ACP  (cytosol)
   Genes: peg.584 and peg.585

23. 4-methyl-3-oxo-hexanoyl-ACP:malonyl-[acyl-carrier-protein] C-acyltransferase (decarboxylating) (rxn05359), EC 2.3.1.0
   H+ + Malonyl-acyl-carrierprotein- + 2-methylbutyryl-ACP → CO2 + ACP + 4-methyl-3-oxo-hexanoyl-ACP  (cytosol)
   Genes: INITIALGAPFILLING

24. 14-methyl-pentadecanoyl-ACP:[acyl-carrier-protein] transferase (rxn05456), EC 2.3.1.0
   CoA + 14-methyl-pentadecanoyl-ACP ⇌ fa6coa + ACP  (cytosol)
   Genes: peg.584 and peg.585

25. 2-methylpropionyl-CoA:[acyl-carrier-protein] transferase (rxn05408), EC 2.3.1.0
   Isobutyryl-CoA + ACP ⇌ CoA + isobutyryl-ACP  (cytosol)
   Genes: peg.584 and peg.585

26. 12-methyl-tridecanoyl-ACP:[acyl-carrier-protein] transferase (rxn05455), EC 2.3.1.0
   CoA + 12-methyl-tridecanoyl-ACP ⇌ fa1coa + ACP  (cytosol)
   Genes: peg.584 and peg.585

27. tetradecanoyl-ACP:[acyl-carrier-protein] transferase (rxn05457), EC 2.3.1.1
   CoA + Myristoyl-ACP ⇌ Myristoyl-CoA + ACP  (cytosol)
   Genes: peg.584 and peg.585

28. 3-methylbutanoyl-CoA:[acyl-carrier-protein] transferase (rxn05383), EC 2.3.1.0
   Isovaleryl-CoA + ACP ⇌ CoA + isovaleryl-ACP  (cytosol)
   Genes: peg.584 and peg.585

29. 3-methylbutanoyl-ACP:malonyl-[acyl-carrier-protein] C-acyltransferase (decarboxylating) (rxn05384), EC 2.3.1.0
   H+ + Malonyl-acyl-carrierprotein- + isovaleryl-ACP → CO2 + ACP + 5-methyl-3-oxo-hexanoyl-ACP  (cytosol)
   Genes: INITIALGAPFILLING

30. hexadecanoyl-ACP:[acyl-carrier-protein] transferase (rxn05458), EC 2.3.1.2
   CoA + hexadecanoyl-acp ⇌ Palmitoyl-CoA + ACP  (cytosol)
   Genes: peg.584 and peg.585

31. 13-methyl-tetra-decanoyl-ACP:[acyl-carrier-protein] transferase (rxn05453), EC 2.3.1.0
   CoA + 13-methyl-tetra-decanoyl-ACP ⇌ fa3coa + ACP  (cytosol)
   Genes: peg.584 and peg.585

32. 14-methyl-hexa-decanoyl-ACP:[acyl-carrier-protein] transferase (rxn05452), EC 2.3.1.0
   CoA + 14-methyl-hexa-decanoyl-ACP ⇌ fa12coa + ACP  (cytosol)
   Genes: peg.584 and peg.585

33. anteisoheptadecanoyl-glycerol-3-phosphate O-acyltransferase (rxn10206), EC 2.3.1.15
   Glycerol-3-phosphate + fa12coa → CoA + 1-anteisoheptadecanoyl-sn-glycerol 3-phosphate  (cytosol)
   Genes: INITIALGAPFILLING

34. anteisoheptadecanoyl-1-acylglycerol-3-phosphate O-acyltransferase (rxn10215), EC 2.3.1.51
   fa12coa + 1-anteisoheptadecanoyl-sn-glycerol 3-phosphate → CoA + 1,2-dianteisoheptadecanoyl-sn-glycerol 3-phosphate  (cytosol)
   Genes: INITIALGAPFILLING

35. anteisoheptadecanoyl-phosphatidate cytidylyltransferase (rxn10221), EC 2.7.7.41
   CTP + 1,2-dianteisoheptadecanoyl-sn-glycerol 3-phosphate ⇌ PPi + CDP-1,2-dianteisoheptadecanoylglycerol  (cytosol)
   Genes: INITIALGAPFILLING

36. anteisoheptadecanoyl-CDPdiacylglycerol:sn-glycerol-3-phosphate 3-phosphatidyltransferase (rxn10260), EC 2.7.8.5
   Glycerol-3-phosphate + CDP-1,2-dianteisoheptadecanoylglycerol ⇌ CMP + Dianteisoheptadecanoylphosphatidylglycerophosphate  (cytosol)
   Genes: INITIALGAPFILLING

37. anteisoheptadecanoyl-Phosphatidylglycerophosphate phosphohydrolase (rxn10266), EC 3.1.3.27
   H2O + Dianteisoheptadecanoylphosphatidylglycerophosphate → Phosphate + H+ + Dianteisoheptadecanoylphosphatidylglycerol  (cytosol)
   Genes: INITIALGAPFILLING

38. anteisoheptadecanoyl-cardiolipin synthase (rxn10338)
   2 Dianteisoheptadecanoylphosphatidylglycerol ⇌ Glycerol + Anteisoheptadecanoylcardiolipin (B. subtilis)  (cytosol)
   Genes: peg.265

39. stearoyl-cardiolipin synthase (rxn10336)
   2 Phosphatidylglycerol dioctadecanoyl ⇌ Glycerol + Stearoylcardiolipin (B. subtilis)  (cytosol)
   Genes: peg.265

40. isotetradecanoyl-cardiolipin synthase (rxn10339)
   2 Diisotetradecanoylphosphatidylglycerol ⇌ Glycerol + Isotetradecanoylcardiolipin (B. subtilis)  (cytosol)
   Genes: peg.265

41. isohexadecanoyl-cardiolipin synthase (rxn10342)
   2 Diisohexadecanoylphosphatidylglycerol ⇌ Glycerol + Isohexadecanoylcardiolipin (B. subtilis)  (cytosol)
   Genes: peg.265

42. glycerol transport in/out via diffusion reversible (rxn05581)
   Glycerol [cytosol] ⇌ Glycerol [extracellular]
   Genes: peg.297

43. myristoyl-cardiolipin synthase (rxn10335)
   2 Phosphatidylglycerol ditetradecanoyl ⇌ Glycerol + Myristoylcardiolipin (B. subtilis)  (cytosol)
   Genes: peg.265

44. palmitoyl-cardiolipin synthase (rxn10334)
   2 Phosphatidylglycerol dihexadecanoyl ⇌ Glycerol + Palmitoylcardiolipin (B. subtilis)  (cytosol)
   Genes: peg.265

45. anteisopentadecanoyl-cardiolipin synthase (rxn10341)
   2 Dianteisopentadecanoylphosphatidylglycerol ⇌ Glycerol + Anteisopentadecanoylcardiolipin (B. subtilis)  (cytosol)
   Genes: peg.265

46. isopentadecanoyl-cardiolipin synthase (rxn10340)
   2 Diisopentadecanoylphosphatidylglycerol ⇌ Glycerol + Isopentadecanoylcardiolipin (B. subtilis)  (cytosol)
   Genes: peg.265

47. isoheptadecanoyl-cardiolipin synthase (rxn10337)
   2 Diisoheptadecanoylphosphatidylglycerol ⇌ Glycerol + Isoheptadecanoylcardiolipin (B. subtilis)  (cytosol)
   Genes: peg.265

48. ATP:glycerol 3-phosphotransferase (rxn00615), EC 2.7.1.30
   ATP + Glycerol ⇌ ADP + Glycerol-3-phosphate  (cytosol)
   Genes: GAPFILLING

49. isoheptadecanoyl-glycerol-3-phosphate O-acyltransferase (rxn10205), EC 2.3.1.15
   Glycerol-3-phosphate + fa11coa → CoA + 1-isoheptadecanoyl-sn-glycerol 3-phosphate  (cytosol)
   Genes: INITIALGAPFILLING

50. isoheptadecanoyl-1-acylglycerol-3-phosphate O-acyltransferase (rxn10214), EC 2.3.1.51
   fa11coa + 1-isoheptadecanoyl-sn-glycerol 3-phosphate → CoA + 1,2-diisoheptadecanoyl-sn-glycerol 3-phosphate  (cytosol)
   Genes: INITIALGAPFILLING

51. isoheptadecanoyl-phosphatidate cytidylyltransferase (rxn10220), EC 2.7.7.41
   CTP + 1,2-diisoheptadecanoyl-sn-glycerol 3-phosphate ⇌ PPi + CDP-1,2-diisoheptadecanoylglycerol  (cytosol)
   Genes: INITIALGAPFILLING

52. isoheptadecanoyl-CDPdiacylglycerol:sn-glycerol-3-phosphate 3-phosphatidyltransferase (rxn10259), EC 2.7.8.5
   Glycerol-3-phosphate + CDP-1,2-diisoheptadecanoylglycerol ⇌ CMP + Diisoheptadecanoylphosphatidylglycerophosphate  (cytosol)
   Genes: INITIALGAPFILLING

53. isoheptadecanoyl-Phosphatidylglycerophosphate phosphohydrolase (rxn10265), EC 3.1.3.27
   H2O + Diisoheptadecanoylphosphatidylglycerophosphate → Phosphate + H+ + Diisoheptadecanoylphosphatidylglycerol  (cytosol)
   Genes: INITIALGAPFILLING

54. Glycerophosphodiester phosphodiesterase (Glycerophosphoglycerol) (rxn08669), EC 3.1.4.46
   H2O + Glycerophosphoglycerol ⇌ Glycerol-3-phosphate + Glycerol  (cytosol)
   Genes: GAPFILLING

55. 12-methyl-tetra-decanoyl-ACP:[acyl-carrier-protein] transferase (rxn05451), EC 2.3.1.0
   CoA + 12-methyl-tetra-decanoyl-ACP ⇌ fa4coa + ACP  (cytosol)
   Genes: peg.584 and peg.585

56. 15-methyl-hexa-decanoyl-ACP:[acyl-carrier-protein] transferase (rxn05454), EC 2.3.1.0
   CoA + 15-methyl-hexa-decanoyl-ACP ⇌ fa11coa + ACP  (cytosol)
   Genes: peg.584 and peg.585

57. stearyl-ACP:[acyl-carrier-protein] transferase (rxn05459), EC 2.3.1.3
   CoA + Octodecanoyl-ACP ⇌ strcoa + ACP  (cytosol)
   Genes: peg.584 and peg.585

58. acetyl-CoA:[acyl-carrier-protein] S-acetyltransferase (rxn05349), EC 2.3.1.180
   Acetyl-CoA + ACP ⇌ CoA + Acetyl-ACP  (cytosol)
   Genes: GAPFILLING

59. fatty acyl-ACP synthase (n-C8:0ACP), mitochondrial, lumped reaction (rxn09422)
   6 NADPH + 9 H+ + 3 Malonyl-acyl-carrierprotein- + Acetyl-ACP → 3 H2O + 6 NADP + 3 CO2 + Octanoyl-ACP + 3 ACP  (cytosol)
   Genes: GAPFILLING

60. Octanoyl-[acyl-carrier protein]:malonyl-[acyl-carrier-protein] (rxn05343), EC 2.3.1.41
   H+ + Octanoyl-ACP + Malonyl-acyl-carrierprotein- → CO2 + 3-oxodecanoyl-acp + ACP  (cytosol)
   Genes: GAPFILLING

61. 5-methyl-3-oxo-hexanoyl-ACP:NADP+ oxidoreductase (rxn05385), EC 1.1.1.0
   NADPH + H+ + 5-methyl-3-oxo-hexanoyl-ACP ⇌ NADP + 5-methyl-3-hydroxy-hexanoyl-ACP  (cytosol)
   Genes: peg.337

62. 5-methyl-3-hydroxy-hexanoyl-ACP hydro-lyase (rxn05386), EC 4.2.1.0
   5-methyl-3-hydroxy-hexanoyl-ACP ⇌ H2O + 5-methyl-trans-hex-2-enoyl-ACP  (cytosol)
   Genes: INITIALGAPFILLING

63. 5-methyl-trans-hex-2-enoyl-ACP:NAD+ oxidoreductase (A-specific) (rxn05439), EC 1.3.1.0
   NADH + H+ + 5-methyl-trans-hex-2-enoyl-ACP → NAD + 5-methyl-hexanoyl-ACP  (cytosol)
   Genes: peg.257

64. 5-methyl-hexanoyl-ACP:malonyl-[acyl-carrier-protein] C-acyltransferase (decarboxylating) (rxn05388), EC 2.3.1.0
   H+ + Malonyl-acyl-carrierprotein- + 5-methyl-hexanoyl-ACP → CO2 + ACP + 7-methyl-3-oxo-octanoyl-ACP  (cytosol)
   Genes: INITIALGAPFILLING

65. 7-methyl-3-oxo-octanoyl-ACP:NADP+ oxidoreductase (rxn05389), EC 1.1.1.0
   NADPH + H+ + 7-methyl-3-oxo-octanoyl-ACP ⇌ NADP + 7-methyl-3-hydroxy-octanoyl-ACP  (cytosol)
   Genes: peg.337

66. 7-methyl-3-hydroxy-octanoyl-ACP hydro-lyase (rxn05390), EC 4.2.1.0
   7-methyl-3-hydroxy-octanoyl-ACP ⇌ H2O + 7-methyl-trans-oct-2-enoyl-ACP  (cytosol)
   Genes: INITIALGAPFILLING

67. 7-methyl-trans-oct-2-enoyl-ACP:NAD+ oxidoreductase (A-specific) (rxn05440), EC 1.3.1.0
   NADH + H+ + 7-methyl-trans-oct-2-enoyl-ACP → NAD + 7-methyl-octanoyl-ACP  (cytosol)
   Genes: peg.257

68. 7-methyl-octanoyl-ACP:malonyl-[acyl-carrier-protein] C-acyltransferase (decarboxylating) (rxn05392), EC 2.3.1.0
   H+ + Malonyl-acyl-carrierprotein- + 7-methyl-octanoyl-ACP → CO2 + ACP + 9-methyl-3-oxo-decanoyl-ACP  (cytosol)
   Genes: INITIALGAPFILLING

69. 9-methyl-3-oxo-decanoyl-ACP:NADP+ oxidoreductase (rxn05393), EC 1.1.1.0
   NADPH + H+ + 9-methyl-3-oxo-decanoyl-ACP ⇌ NADP + 9-methyl-3-hydroxy-decanoyl-ACP  (cytosol)
   Genes: peg.337

70. 9-methyl-3-hydroxy-decanoyl-ACP hydro-lyase (rxn05394), EC 4.2.1.0
   9-methyl-3-hydroxy-decanoyl-ACP ⇌ H2O + 9-methyl-trans-dec-2-enoyl-ACP  (cytosol)
   Genes: INITIALGAPFILLING

71. 9-methyl-trans-dec-2-enoyl-ACP:NAD+ oxidoreductase (A-specific) (rxn05441), EC 1.3.1.0
   NADH + H+ + 9-methyl-trans-dec-2-enoyl-ACP → NAD + 9-methyl-decanoyl-ACP  (cytosol)
   Genes: peg.257

72. 9-methyl-decanoyl-ACP:malonyl-[acyl-carrier-protein] C-acyltransferase (decarboxylating) (rxn05396), EC 2.3.1.0
   H+ + Malonyl-acyl-carrierprotein- + 9-methyl-decanoyl-ACP → CO2 + ACP + 11-methyl-3-oxo-dodecanoyl-ACP  (cytosol)
   Genes: INITIALGAPFILLING

73. 11-methyl-3-oxo-dodecanoyl-ACP:NADP+ oxidoreductase (rxn05397), EC 1.1.1.0
   NADPH + H+ + 11-methyl-3-oxo-dodecanoyl-ACP ⇌ NADP + 11-methyl-3-hydroxy-dodecanoyl-ACP  (cytosol)
   Genes: peg.337

74. 11-methyl-3-hydroxy-dodecanoyl-ACP hydro-lyase (rxn05398), EC 4.2.1.0
   11-methyl-3-hydroxy-dodecanoyl-ACP ⇌ H2O + 11-methyl-trans-dodec-2-enoyl-ACP  (cytosol)
   Genes: INITIALGAPFILLING

75. 11-methyl-trans-dodec-2-enoyl-ACP:NAD+ oxidoreductase (A-specific) (rxn05442), EC 1.3.1.0
   NADH + H+ + 11-methyl-trans-dodec-2-enoyl-ACP → NAD + 11-methyl-dodecanoyl-ACP  (cytosol)
   Genes: peg.257

76. 11-methyl-dodecanoyl-ACP:malonyl-[acyl-carrier-protein] C-acyltransferase (decarboxylating) (rxn05400), EC 2.3.1.0
   H+ + Malonyl-acyl-carrierprotein- + 11-methyl-dodecanoyl-ACP → CO2 + ACP + 13-methyl-3-oxo-tetra-decanoyl-ACP  (cytosol)
   Genes: INITIALGAPFILLING

77. 13-methyl-3-oxo-tetra-decanoyl-ACP:NADP+ oxidoreductase (rxn05401), EC 1.1.1.0
   NADPH + H+ + 13-methyl-3-oxo-tetra-decanoyl-ACP ⇌ NADP + 13-methyl-3-hydroxy-tetra-decanoyl-ACP  (cytosol)
   Genes: peg.337

78. 13-methyl-3-hydroxy-tetra-decanoyl-ACP hydro-lyase (rxn05402), EC 4.2.1.0
   13-methyl-3-hydroxy-tetra-decanoyl-ACP ⇌ H2O + 13-methyl-trans-tetra-dec-2-enoyl-ACP  (cytosol)
   Genes: INITIALGAPFILLING

79. 13-methyl-trans-tetra-dec-2-enoyl-ACP:NAD+ oxidoreductase (A-specific) (rxn05443), EC 1.3.1.0
   NADH + H+ + 13-methyl-trans-tetra-dec-2-enoyl-ACP → NAD + 13-methyl-tetra-decanoyl-ACP  (cytosol)
   Genes: peg.257

80. 13-methyl-tetra-decanoyl-ACP:malonyl-[acyl-carrier-protein] C-acyltransferase (decarboxylating) (rxn05404), EC 2.3.1.0
   H+ + Malonyl-acyl-carrierprotein- + 13-methyl-tetra-decanoyl-ACP → CO2 + ACP + 15-methyl-3-oxo-hexa-decanoyl-ACP  (cytosol)
   Genes: INITIALGAPFILLING

81. 15-methyl-3-oxo-hexa-decanoyl-ACP:NADP+ oxidoreductase (rxn05405), EC 1.1.1.0
   NADPH + H+ + 15-methyl-3-oxo-hexa-decanoyl-ACP ⇌ NADP + 15-methyl-3-hydroxy-hexa-decanoyl-ACP  (cytosol)
   Genes: peg.337

82. 15-methyl-3-hydroxy-hexa-decanoyl-ACP hydro-lyase (rxn05406), EC 4.2.1.0
   15-methyl-3-hydroxy-hexa-decanoyl-ACP ⇌ H2O + 15-methyl-trans-hexa-dec-2-enoyl-ACP  (cytosol)
   Genes: INITIALGAPFILLING

83. 15-methyl-trans-hexa-dec-2-enoyl-ACP:NAD+ oxidoreductase (A-specific) (rxn05444), EC 1.3.1.0
   NADH + H+ + 15-methyl-trans-hexa-dec-2-enoyl-ACP → NAD + 15-methyl-hexa-decanoyl-ACP  (cytosol)
   Genes: peg.257

84. 4-methyl-3-oxo-hexanoyl-ACP:NADP+ oxidoreductase (rxn05360), EC 1.1.1.0
   NADPH + H+ + 4-methyl-3-oxo-hexanoyl-ACP ⇌ NADP + 4-methyl-3-hydroxy-hexanoyl-ACP  (cytosol)
   Genes: peg.337

85. 4-methyl-3-hydroxy-hexanoyl-ACP hydro-lyase (rxn05361), EC 4.2.1.0
   4-methyl-3-hydroxy-hexanoyl-ACP ⇌ H2O + 4-methyl-trans-hex-2-enoyl-ACP  (cytosol)
   Genes: INITIALGAPFILLING

86. 4-methyl-trans-hex-2-enoyl-ACP:NAD+ oxidoreductase (A-specific) (rxn05433), EC 1.3.1.0
   NADH + H+ + 4-methyl-trans-hex-2-enoyl-ACP → NAD + 4-methyl-hexanoyl-ACP  (cytosol)
   Genes: peg.257

87. 4-methyl-hexanoyl-ACP:malonyl-[acyl-carrier-protein] C-acyltransferase (decarboxylating) (rxn05363), EC 2.3.1.0
   H+ + Malonyl-acyl-carrierprotein- + 4-methyl-hexanoyl-ACP → CO2 + ACP + 6-methyl-3-oxo-octanoyl-ACP  (cytosol)
   Genes: INITIALGAPFILLING

88. 6-methyl-3-oxo-octanoyl-ACP:NADP+ oxidoreductase (rxn05364), EC 1.1.1.0
   NADPH + H+ + 6-methyl-3-oxo-octanoyl-ACP ⇌ NADP + 6-methyl-3-hydroxy-octanoyl-ACP  (cytosol)
   Genes: peg.337

89. 6-methyl-3-hydroxy-octanoyl-ACP hydro-lyase (rxn05365), EC 4.2.1.0
   6-methyl-3-hydroxy-octanoyl-ACP ⇌ H2O + 6-methyl-trans-oct-2-enoyl-ACP  (cytosol)
   Genes: INITIALGAPFILLING

90. 6-methyl-trans-oct-2-enoyl-ACP:NAD+ oxidoreductase (A-specific) (rxn05434), EC 1.3.1.0
   NADH + H+ + 6-methyl-trans-oct-2-enoyl-ACP → NAD + 6-methyl-octanoyl-ACP  (cytosol)
   Genes: peg.257

91. 6-methyl-octanoyl-ACP:malonyl-[acyl-carrier-protein] C-acyltransferase (decarboxylating) (rxn05367), EC 2.3.1.0
   H+ + Malonyl-acyl-carrierprotein- + 6-methyl-octanoyl-ACP → CO2 + ACP + 8-methyl-3-oxo-decanoyl-ACP  (cytosol)
   Genes: INITIALGAPFILLING

92. 8-methyl-3-oxo-decanoyl-ACP:NADP+ oxidoreductase (rxn05368), EC 1.1.1.0
   NADPH + H+ + 8-methyl-3-oxo-decanoyl-ACP ⇌ NADP + 8-methyl-3-hydroxy-decanoyl-ACP  (cytosol)
   Genes: peg.337

93. 8-methyl-3-hydroxy-decanoyl-ACP hydro-lyase (rxn05369), EC 4.2.1.0
   8-methyl-3-hydroxy-decanoyl-ACP ⇌ H2O + 8-methyl-trans-dec-2-enoyl-ACP  (cytosol)
   Genes: INITIALGAPFILLING

94. 8-methyl-trans-dec-2-enoyl-ACP:NAD+ oxidoreductase (A-specific) (rxn05435), EC 1.3.1.0
   NADH + H+ + 8-methyl-trans-dec-2-enoyl-ACP → NAD + 8-methyl-decanoyl-ACP  (cytosol)
   Genes: peg.257

95. 8-methyl-decanoyl-ACP:malonyl-[acyl-carrier-protein] C-acyltransferase (decarboxylating) (rxn05371), EC 2.3.1.0
   H+ + Malonyl-acyl-carrierprotein- + 8-methyl-decanoyl-ACP → CO2 + ACP + 10-methyl-3-oxo-dodecanoyl-ACP  (cytosol)
   Genes: INITIALGAPFILLING

96. 10-methyl-3-oxo-dodecanoyl-ACP:NADP+ oxidoreductase (rxn05372), EC 1.1.1.0
   NADPH + H+ + 10-methyl-3-oxo-dodecanoyl-ACP ⇌ NADP + 10-methyl-3-hydroxy-dodecanoyl-ACP  (cytosol)
   Genes: peg.337

97. 10-methyl-3-hydroxy-dodecanoyl-ACP hydro-lyase (rxn05373), EC 4.2.1.0
   10-methyl-3-hydroxy-dodecanoyl-ACP ⇌ H2O + 10-methyl-trans-dodec-2-enoyl-ACP  (cytosol)
   Genes: INITIALGAPFILLING

98. 10-methyl-trans-dodec-2-enoyl-ACP:NAD+ oxidoreductase (A-specific) (rxn05436), EC 1.3.1.0
   NADH + H+ + 10-methyl-trans-dodec-2-enoyl-ACP → NAD + 10-methyl-dodecanoyl-ACP  (cytosol)
   Genes: peg.257

99. 10-methyl-dodecanoyl-ACP:malonyl-[acyl-carrier-protein] C-acyltransferase (decarboxylating) (rxn05375), EC 2.3.1.0
   H+ + Malonyl-acyl-carrierprotein- + 10-methyl-dodecanoyl-ACP → CO2 + ACP + 12-methyl-3-oxo-tetra-decanoyl-ACP  (cytosol)
   Genes: INITIALGAPFILLING

100. 12-methyl-3-oxo-tetra-decanoyl-ACP:NADP+ oxidoreductase (rxn05376), EC 1.1.1.0
   NADPH + H+ + 12-methyl-3-oxo-tetra-decanoyl-ACP ⇌ NADP + 12-methyl-3-hydroxy-tetra-decanoyl-ACP  (cytosol)
   Genes: peg.337

101. 12-methyl-3-hydroxy-tetra-decanoyl-ACP hydro-lyase (rxn05377), EC 4.2.1.0
   12-methyl-3-hydroxy-tetra-decanoyl-ACP ⇌ H2O + 12-methyl-trans-tetra-dec-2-enoyl-ACP  (cytosol)
   Genes: INITIALGAPFILLING

102. 12-methyl-trans-tetra-dec-2-enoyl-ACP:NAD+ oxidoreductase (A-specific) (rxn05437), EC 1.3.1.0
   NADH + H+ + 12-methyl-trans-tetra-dec-2-enoyl-ACP → NAD + 12-methyl-tetra-decanoyl-ACP  (cytosol)
   Genes: peg.257

103. 12-methyl-tetra-decanoyl-ACP:malonyl-[acyl-carrier-protein] C-acyltransferase (decarboxylating) (rxn05379), EC 2.3.1.0
   H+ + Malonyl-acyl-carrierprotein- + 12-methyl-tetra-decanoyl-ACP → CO2 + ACP + 14-methyl-3-oxo-hexa-decanoyl-ACP  (cytosol)
   Genes: INITIALGAPFILLING

104. 14-methyl-3-oxo-hexa-decanoyl-ACP:NADP+ oxidoreductase (rxn05380), EC 1.1.1.0
   NADPH + H+ + 14-methyl-3-oxo-hexa-decanoyl-ACP ⇌ NADP + 14-methyl-3-hydroxy-hexa-decanoyl-ACP  (cytosol)
   Genes: peg.337

105. 14-methyl-3-hydroxy-hexa-decanoyl-ACP hydro-lyase (rxn05381), EC 4.2.1.0
   14-methyl-3-hydroxy-hexa-decanoyl-ACP ⇌ H2O + 14-methyl-trans-hexa-dec-2-enoyl-ACP  (cytosol)
   Genes: INITIALGAPFILLING

106. 14-methyl-trans-hexa-dec-2-enoyl-ACP:NAD+ oxidoreductase (A-specific) (rxn05438), EC 1.3.1.0
   NADH + H+ + 14-methyl-trans-hexa-dec-2-enoyl-ACP → NAD + 14-methyl-hexa-decanoyl-ACP  (cytosol)
   Genes: peg.257

107. L-leucine:NAD+ oxidoreductase(deaminating) (rxn00804), EC 1.4.1.9
   H2O + NAD + L-Leucine ⇌ NADH + NH3 + H+ + 4MOP  (cytosol)
   Genes: GAPFILLING

108. 4-Methyl-2-oxopentanoate:NAD+ oxidoreductase (rxn01207), EC 1.2.1.25
   NAD + CoA + 4MOP ⇌ NADH + CO2 + Isovaleryl-CoA  (cytosol)
   Genes: GAPFILLING

109. Pyruvate:carbon-dioxide ligase (ADP-forming) (rxn00250), EC 6.4.1.1
   ATP + Pyruvate + H2CO3 ⇌ ADP + Phosphate + Oxaloacetate + H+  (cytosol)
   Genes: GAPFILLING

110. Orthophosphate:oxaloacetate carboxyl-lyase (phosphorylating) (rxn00251), EC 4.1.1.31
   Phosphate + Oxaloacetate + 2 H+ ⇌ H2O + CO2 + Phosphoenolpyruvate  (cytosol)
   Genes: GAPFILLING

111. Glucose-phosphotransferase (PTS) system (rxn05226)
   D-Glucose [extracellular] + Phosphoenolpyruvate [cytosol] ⇌ Pyruvate [cytosol] + D-glucose-6-phosphate [cytosol]
   Genes: peg.342 and peg.68 and peg.70 and peg.69

112. mannitol transport via PEP:Pyr PTS (rxn05617)
   Phosphoenolpyruvate [cytosol] + D-Mannitol [extracellular] ⇌ Pyruvate [cytosol] + D-mannitol-1-phosphate [cytosol]
   Genes: peg.544 and peg.70 and peg.69

113. Acetyl-CoA:formate C-acetyltransferase (rxn00157), EC 2.3.1.54
   Acetyl-CoA + Formate ⇌ CoA + Pyruvate  (cytosol)
   Genes: GAPFILLING

114. L-Valine:pyruvate aminotransferase (rxn00904), EC 2.6.1.66
   Pyruvate + L-Valine ⇌ L-Alanine + 3-Methyl-2-oxobutanoate  (cytosol)
   Genes: GAPFILLING

115. aminopeptidase (rxn12636)
   H2O + H+ + met-L-ala-L ⇌ L-Alanine + L-Methionine  (cytosol)
   Genes: (peg.227) or (peg.353)

116. aminopeptidase (rxn12644)
   H2O + ala-L-Thr-L ⇌ L-Alanine + L-Threonine  (cytosol)
   Genes: (peg.227) or (peg.353)

117. aminopeptidase (rxn12639), EC 3.4.13.18
   H2O + Ala-Gln ⇌ L-Alanine + L-Glutamine  (cytosol)
   Genes: (peg.227) or (peg.353)

118. aminopeptidase (rxn12641), EC 3.4.13.18
   H2O + L-alanylglycine ⇌ Glycine + L-Alanine  (cytosol)
   Genes: (peg.227) or (peg.353)

119. Gly-Try aminopeptidase (rxn12847), EC 3.4.11.2
   H2O + Gly-Tyr ⇌ Glycine + L-Tyrosine  (cytosol)
   Genes: (peg.227) or (peg.353)

120. Gly-Phe aminopeptidase (rxn12846), EC 3.4.11.2
   H2O + Gly-Phe ⇌ Glycine + L-Phenylalanine  (cytosol)
   Genes: (peg.227) or (peg.353)

121. aminopeptidase (rxn12637), EC 3.4.13.18
   H2O + gly-asp-L ⇌ Glycine + L-Aspartate  (cytosol)
   Genes: (peg.227) or (peg.353)

122. membrane alanyl aminopeptidase (rxn00650), EC 3.4.11.2
   H2O + Cys-Gly ⇌ Glycine + L-Cysteine  (cytosol)
   Genes: (peg.227) or (peg.353)

123. aminopeptidase (rxn12646), EC 3.4.13.18
   H2O + Gly-Gln ⇌ Glycine + L-Glutamine  (cytosol)
   Genes: (peg.227) or (peg.353)

124. Gly-Leu aminopeptidase (rxn12845), EC 3.4.11.2
   H2O + Gly-Leu ⇌ Glycine + L-Leucine  (cytosol)
   Genes: (peg.227) or (peg.353)

125. aminopeptidase (rxn12645)
   H2O + gly-asn-L ⇌ Glycine + L-Asparagine  (cytosol)
   Genes: (peg.227) or (peg.353)

126. aminopeptidase (rxn12635), EC 3.4.13.18
   H2O + Gly-Met ⇌ Glycine + L-Methionine  (cytosol)
   Genes: (peg.227) or (peg.353)

127. Gly-Cys aminopeptidase (rxn12844), EC 3.4.11.2
   H2O + Gly-Cys ⇌ Glycine + L-Cysteine  (cytosol)
   Genes: (peg.227) or (peg.353)

128. thiazole phosphate synthesis (rxn09310)
   ATP + L-Tyrosine + L-Cysteine + 1-deoxy-D-xylulose5-phosphate → H2O + CO2 + PPi + AMP + L-Alanine + 4-Methyl-5--2-phosphoethyl-thiazole + 4-Hydroxy-benzylalcohol  (cytosol)
   Genes: peg.568

129. aminopeptidase (rxn12633), EC 3.4.13.18
   H2O + ala-L-asp-L ⇌ L-Alanine + L-Aspartate  (cytosol)
   Genes: (peg.227) or (peg.353)

130. aminopeptidase (rxn12643), EC 3.4.13.18
   H2O + Ala-Leu ⇌ L-Alanine + L-Leucine  (cytosol)
   Genes: (peg.227) or (peg.353)

131. UDP-N-acetylmuramate:L-alanine ligase (ADP-forming) (rxn02286), EC 6.3.2.8
   ATP + L-Alanine + UDP-MurNAc → ADP + Phosphate + H+ + UDP-N-acetylmuramoyl-L-alanine  (cytosol)
   Genes: peg.213

132. UDP-N-acetylmuramoyl-L-alanine:D-glutamate ligase(ADP-forming) (rxn02008), EC 6.3.2.9
   ATP + D-Glutamate + UDP-N-acetylmuramoyl-L-alanine → ADP + Phosphate + H+ + UDP-N-acetylmuramoyl-L-alanyl-D-glutamate  (cytosol)
   Genes: peg.216

133. aminopeptidase (rxn12642), EC 3.4.13.18
   H2O + Ala-His ⇌ L-Alanine + L-Histidine  (cytosol)
   Genes: (peg.227) or (peg.353)

134. L-Alanine racemase (rxn00283), EC 5.1.1.1
   L-Alanine ⇌ D-Alanine  (cytosol)
   Genes: GAPFILLING

135. D-AlanineD-Alanine ligase (ADP-forming) (rxn00851), EC 6.3.2.4
   ATP + 2 D-Alanine → ADP + Phosphate + H+ + Ala-Ala  (cytosol)
   Genes: peg.576 and peg.577

136. UDP-N-acetylmuramoyl-L-alanyl-D-glutamyl-meso-2,6- (rxn03164), EC 6.3.2.15
   ATP + Ala-Ala + UDP-N-acetylmuramoyl-L-alanyl-D-gamma-glutamyl-meso-2-6-diaminopimelate → ADP + Phosphate + H+ + UDP-N-acetylmuramoyl-L-alanyl-D-glutamyl-6-carboxy-L-lysyl-D-alanyl- D-alanine  (cytosol)
   Genes: peg.218

137. UDPMurAc(oyl-L-Ala-D-gamma-Glu-L-Lys-D-Ala-D-Ala):undecaprenyl- (rxn03904), EC 2.7.8.13
   Undecaprenylphosphate + UDP-N-acetylmuramoyl-L-alanyl-D-glutamyl-6-carboxy-L-lysyl-D-alanyl- D-alanine ⇌ UMP + Undecaprenyl-diphospho-N-acetylmuramoyl-L-alanyl-D-glutamyl-meso-2-6-diaminopimeloyl-D-alanyl-D-alanine  (cytosol)
   Genes: peg.217

138. ATP:nucleoside-phosphate phosphotransferase (rxn00119), EC 2.7.4.4
   ATP + UMP ⇌ ADP + UDP  (cytosol)
   Genes: peg.230

139. UDPMurAc(oyl-L-Ala-D-gamma-Glu-L-Lys-D-Ala-D-Ala):undecaprenyl- (rxn03903), EC 2.7.8.13
   Undecaprenylphosphate + UDPMurAc(oyl-L-Ala-D-gamma-Glu-L-Lys-D-Ala-D-Ala) ⇌ UMP + MurAc(oyl-L-Ala-D-gamma-Glu-L-Lys-D-Ala-D-Ala)-diphospho- undecaprenol  (cytosol)
   Genes: peg.217

140. UDP-N-acetylglucosamine-N-acetylmuramyl-(pentapeptide)pyrophosphoryl-undecaprenol N-acetylglucosamine transferase (rxn03933), EC 2.4.1.227
   UDP-N-acetylglucosamine + MurAc(oyl-L-Ala-D-gamma-Glu-L-Lys-D-Ala-D-Ala)-diphospho- undecaprenol ⇌ UDP + Undecaprenyl-diphospho-N-acetylmuramoyl-(N-acetylglucosamine)-L-alanyl-gamma-D-glutamyl-L-lysyl-D-alanyl-D-alanine  (cytosol)
   Genes: peg.214